KBase model GCF_001465295.1: Alanine, aspartate and glutamate metabolism
Organism: Pseudoalteromonas translucida KMM 520
16 reactions and 20 genes.
The model file names no subsystems; reactions are grouped by the subsystem or pathway that their identifiers have in BiGG, VMH, KEGG or MetaCyc, so a group may be only a fragment of its pathway.

1. L-Aspartic acid:oxygen oxidoreductase (deaminating), EC 1.4.3.16, 1.4.3.2
   H2O + O2 + L-Aspartate -> NH3 + H2O2 + Oxaloacetate  (cytosol)
   Genes: PTRA_RS03670

2. L-Aspartate:2-oxoglutarate aminotransferase, EC 2.6.1.1
   2-Oxoglutarate + L-Aspartate <-> L-Glutamate + Oxaloacetate  (cytosol)
   Genes: PTRA_RS04820

3. L-glutamine:D-fructose-6-phosphate isomerase (deaminating), EC 2.6.1.16
   L-Glutamine + D-fructose-6-phosphate <-> L-Glutamate + D-Glucosamine phosphate  (cytosol)
   Genes: PTRA_RS15500

4. (S)-1-pyrroline-5-carboxylate:NAD+ oxidoreductase, EC 1.5.1.12
   2 H2O + NAD + 1-Pyrroline-5-carboxylate <-> NADH + L-Glutamate + H+  (cytosol)
   Genes: PTRA_RS11940

5. L-Glutamate:NAD+ oxidoreductase (deaminating), EC 1.4.1.2, 1.4.1.3, 1.4.1.4
   H2O + NAD + L-Glutamate <-> NADH + NH3 + 2-Oxoglutarate + H+  (cytosol)
   Genes: PTRA_RS08850

6. L-Glutamate:NADP+ oxidoreductase (deaminating), EC 1.4.1.3, 1.4.1.4
   H2O + NADP + L-Glutamate <-> NADPH + NH3 + 2-Oxoglutarate + H+  (cytosol)
   Genes: PTRA_RS07570

7. L-Glutamate:NADP+ oxidoreductase (transaminating), EC 1.4.1.13
   NADP + 2 L-Glutamate <-> NADPH + 2-Oxoglutarate + L-Glutamine + H+  (cytosol)
   Genes: PTRA_RS08520 and PTRA_RS16200 and PTRA_RS16205

8. L-aspartate:L-glutamine amido-ligase (AMP-forming), EC 6.3.5.4
   H2O + ATP + L-Aspartate + L-Glutamine -> PPi + AMP + L-Glutamate + 2 H+ + L-Asparagine  (cytosol)
   Genes: PTRA_RS16315 and PTRA_RS07850

9. L-Glutamate:ammonia ligase (ADP-forming), EC 6.3.1.2
   ATP + NH3 + L-Glutamate -> ADP + Phosphate + L-Glutamine + H+  (cytosol)
   Genes: PTRA_RS00840

10. L-Glutamine amidohydrolase, EC 3.5.1.2, 3.5.1.38, 6.3.5.4
   H2O + L-Glutamine -> NH3 + L-Glutamate  (cytosol)
   Genes: PTRA_RS12285

11. L-glutamate 1-carboxy-lyase (4-aminobutanoate-forming), EC 4.1.1.15
   L-Glutamate + H+ -> CO2 + GABA  (cytosol)
   Genes: PTRA_RS12080

12. L-Aspartate:ammonia ligase (AMP-forming), EC 6.3.1.1, 6.3.5.4
   ATP + NH3 + L-Aspartate -> PPi + AMP + 2 H+ + L-Asparagine  (cytosol)
   Genes: PTRA_RS14545

13. Succinate-semialdehyde:NAD+ oxidoreductase, EC 1.2.1.16, 1.2.1.24
   H2O + NAD + 4-Oxobutanoate -> NADH + Succinate + 2 H+  (cytosol)
   Genes: PTRA_RS08460 and PTRA_RS12530

14. L-Alanine:NAD+ oxidoreductase (deaminating), EC 1.4.1.1
   H2O + NAD + L-Alanine <-> NADH + NH3 + Pyruvate + H+  (cytosol)
   Genes: PTRA_RS09100

15. L-Citrulline:L-aspartate ligase (AMP-forming), EC 6.3.4.5
   ATP + L-Aspartate + Citrulline <-> PPi + AMP + 2 H+ + L-Argininosuccinate  (cytosol)
   Genes: PTRA_RS12055

16. 2-(Nomega-L-arginino)succinate arginine-lyase (fumarate-forming), EC 4.3.2.1
   L-Argininosuccinate <-> L-Arginine + Fumarate  (cytosol)
   Genes: PTRA_RS12050